One subsystem of KBase model GCF_000008925.1, a genome-scale metabolic model of Ligilactobacillus salivarius UCC118: 8 reactions and 6 genes.
The model file names no subsystems; reactions are grouped by the subsystem or pathway that their identifiers have in BiGG, VMH, KEGG or MetaCyc, so a group may be only a fragment of its pathway.

- H2O + Nicotinamide => NH3 + Niacin in the cytosol. Nicotinamide amidohydrolase (EC 3.5.1.19, 3.5.1.4), encoded by LSL_1510.
- PPi + Nicotinate ribonucleotide <=> PRPP + Niacin in the cytosol. Nicotinate D-ribonucleotide:diphosphate phosphoribosyltransferase (EC 2.4.2.11), encoded by LSL_1987 and LSL_1261.
- H+ + PRPP + Quinolinate => CO2 + PPi + Nicotinate ribonucleotide in the cytosol. Nicotinate-nucleotide:pyrophosphate phosphoribosyltransferase (carboxylating) (EC 2.4.2.19), no gene assigned.
- ATP + Nicotinate ribonucleotide <=> PPi + Deamido-NAD in the cytosol. ATP:nicotinamide-nucleotide adenylyltransferase (EC 2.7.7.1, 2.7.7.18), encoded by LSL_0502.
- ATP + NH3 + Deamido-NAD => NAD + PPi + AMP + 2 H+ in the cytosol. deamido-NAD+:ammonia ligase (AMP-forming) (EC 6.3.1.5, 6.3.5.1), encoded by LSL_1260.
- ATP + NAD <=> NADP + ADP + H+ in the cytosol. ATP:NAD+ 2'-phosphotransferase (EC 2.7.1.23), encoded by LSL_1304.
- O2 + L-Aspartate => H2O2 + H+ + Iminoaspartate in the cytosol. L-aspartate:oxygen oxidoreductase (EC 1.4.3.16), no gene assigned.
- Glycerone-phosphate + Iminoaspartate => 2 H2O + Phosphate + Quinolinate in the cytosol. glycerone phosphate:iminosuccinate alkyltransferase (cyclizing) (EC 2.5.1.72), no gene assigned.

Genes: LSL_1510, LSL_0502, LSL_1987, LSL_1261, LSL_1304, LSL_1260

Subsystem: Nicotinate and nicotinamide metabolism